One subsystem of L_lactis_310 (DriesClose/Validation-PaRMMoSaHN), a genome-scale metabolic model of an organism or community that the file does not name: 19 reactions and 2 genes.

1. Succinyl-CoA:acetyl-CoA C-acyltransferase, EC 2.3.1.9, 2.3.1.16
   CoA + 3-Oxoadipyl-CoA => Acetyl-CoA + Succinyl-CoA  (cytosol)
   Genes: MAHDIM_08525 or MAHDIM_10125

2. acetyl-CoA:propanoyl-CoA 2-C-acetyltransferase, EC 2.3.1.9, 2.3.1.16
   Acetyl-CoA + Propionyl-CoA <=> CoA + 2-Methylacetoacetyl-CoA  (cytosol)
   Genes: MAHDIM_08525 or MAHDIM_10125

3. butanoyl-CoA:acetyl-CoA C-butanoyltransferase, EC 2.3.1.9, 2.3.1.16
   Acetyl-CoA + Butyryl-CoA <=> CoA + 3-Oxohexanoyl-CoA  (cytosol)
   Genes: MAHDIM_08525 or MAHDIM_10125

4. Octanoyl-CoA:acetyl-CoA C-acyltransferase, EC 2.3.1.9, 2.3.1.16
   Acetyl-CoA + Octanoyl-CoA <=> CoA + 3-Oxodecanoyl-CoA  (cytosol)
   Genes: MAHDIM_08525 or MAHDIM_10125

5. myristoyl-CoA:acetylCoA C-myristoyltransferase, EC 2.3.1.9, 2.3.1.16
   Acetyl-CoA + Myristoyl-CoA <=> CoA + 3-Oxopalmitoyl-CoA  (cytosol)
   Genes: MAHDIM_08525 or MAHDIM_10125

6. Decanoyl-CoA:acetyl-CoA C-acyltransferase, EC 2.3.1.9, 2.3.1.16
   Acetyl-CoA + Decanoyl-CoA <=> CoA + 3-Oxododecanoyl-CoA  (cytosol)
   Genes: MAHDIM_08525 or MAHDIM_10125

7. Hexanoyl-CoA:acetyl-CoA C-acyltransferase, EC 2.3.1.9, 2.3.1.16
   Acetyl-CoA + Hexanoyl-CoA <=> CoA + 3-Oxooctanoyl-CoA  (cytosol)
   Genes: MAHDIM_08525 or MAHDIM_10125

8. rxn03796, EC 2.3.1.9, 2.3.1.16
   CoA + Benzoyl acetyl-CoA <=> H+ + Acetyl-CoA + Benzoyl-CoA  (cytosol)
   Genes: MAHDIM_08525 or MAHDIM_10125

9. Acyl-CoA:acetyl-CoA C-acyltransferase, EC 2.3.1.9, 2.3.1.16
   Acetyl-CoA + Acyl-CoA <=> CoA + 3-Oxoacyl-CoA  (cytosol)
   Genes: MAHDIM_08525 or MAHDIM_10125

10. Lauroyl-CoA:acetyl-CoA C-acyltransferase, EC 2.3.1.9, 2.3.1.16
   Acetyl-CoA + Lauroyl-CoA <=> CoA + 3-Oxotetradecanoyl-CoA  (cytosol)
   Genes: MAHDIM_08525 or MAHDIM_10125

11. rxn07681, EC 2.3.1.9, 2.3.1.16
   Acetyl-CoA + OPC6-CoA <=> CoA + 3-Oxo-OPC8-CoA  (cytosol)
   Genes: MAHDIM_08525 or MAHDIM_10125

12. rxn07685, EC 2.3.1.9, 2.3.1.16
   Acetyl-CoA + OPC4-CoA <=> CoA + 3-Oxo-OPC6-CoA  (cytosol)
   Genes: MAHDIM_08525 or MAHDIM_10125

13. rxn07689, EC 2.3.1.9, 2.3.1.16
   Acetyl-CoA + (+)-7-Isojasmonic acid CoA <=> CoA + 3-Oxo-OPC4-CoA  (cytosol)
   Genes: MAHDIM_08525 or MAHDIM_10125

14. rxn07727, EC 2.3.1.9, 2.3.1.16
   Acetyl-CoA + (4Z,7Z,10Z,13Z,16Z,19Z)-Docosahexaenoyl-CoA <=> CoA + (6Z,9Z,12Z,15Z,18Z,21Z)-3-Oxotetracosahexa-6,9,12,15,18,21-enoyl-CoA  (cytosol)
   Genes: MAHDIM_08525 or MAHDIM_10125

15. rxn07743, EC 2.3.1.9, 2.3.1.16
   Acetyl-CoA + (4Z,7Z,10Z,13Z,16Z)-Docosapentaenoyl-CoA <=> CoA + (6Z,9Z,12Z,15Z,18Z)-3-Oxotetracosapenta-6,9,12,15,18-enoyl-CoA  (cytosol)
   Genes: MAHDIM_08525 or MAHDIM_10125

16. 7-methyl-3-oxo-6-octenoyl-CoA:acetyl-CoA C-acyltransferase, EC 2.3.1.9, 2.3.1.16
   CoA + 7-Methyl-3-oxo-6-octenoyl-CoA <=> Acetyl-CoA + 5-Methylhex-4-enoyl-CoA  (cytosol)
   Genes: MAHDIM_08525 or MAHDIM_10125

17. 3-methylcrotonyl-CoA:acetyl-CoA C-acyltransferase, EC 2.3.1.9, 2.3.1.16
   CoA + 5-Methyl-3-oxo-4-hexenoyl-CoA <=> H+ + Acetyl-CoA + Dimethylacryloyl-CoA  (cytosol)
   Genes: MAHDIM_08525 or MAHDIM_10125

18. acetyl-CoA C-acyltransferase, putative / 3-ketoacyl-CoA thiolase, putative, EC 2.3.1.9, 2.3.1.16
   CoA + 3alpha,7alpha-Dihydroxy-5beta-24-oxocholestanoyl-CoA => Propionyl-CoA + Chenodeoxyglycocholoyl-CoA  (cytosol)
   Genes: MAHDIM_08525 or MAHDIM_10125

19. 3-ketoacyl-CoA thiolase, EC 2.3.1.9, 2.3.1.16
   CoA + 3-Oxostearoyl-CoA => H+ + Acetyl-CoA + Palmitoyl-CoA  (cytosol)
   Genes: MAHDIM_08525 or MAHDIM_10125

Genes: MAHDIM_08525, MAHDIM_10125

Subsystem: (8E,10E)-dodeca-8,10-dienol biosynthesis